One subsystem of Path2Models BMID000000142664, a genome-scale metabolic model of Chlamydia trachomatis F/SW5: 10 reactions and 15 genes.
The model assigns no subsystems; reactions are grouped by the KEGG pathway of their KEGG reaction, so a group may be only a fragment of its pathway. Arrows are two-way because the pipeline did not curate directions.

reaction | equation | compartment | EC | gene rule | PMID
2-Phospho-D-glycerate 2,3-phosphomutase | 3-phospho-D-glycerate <=> 2-phospho-D-glycerate | intracellular | 5.4.2.1, 5.4.2.4 | FSW5_7341 or MetaCyc_GJU4_763_MONOMER | -
ATP:L-aspartate 4-phosphotransferase | ATP + L-aspartate(1-) <=> 4-phosphonato-L-aspartic acid(2-) + ADP | intracellular | 2.7.2.4 | FSW5_3671 or MetaCyc_GJU4_383_MONOMER or MetaCyc_GJU4_713_MONOMER | -
L-Aspartate-4-semialdehyde:NADP+ oxidoreductase (phosphorylating) | H(+) + 4-phosphonato-L-aspartic acid(2-) + NADPH <=> L-aspartate 4-semialdehyde + NADP(+) + phosphate | intracellular | 1.2.1.11 | FSW5_3681 or MetaCyc_GJU4_384_MONOMER | -
L-homoserine:NADP+ oxidoreductase | H(+) + L-aspartate 4-semialdehyde + NADPH <=> L-homoserine zwitterion + NADP(+) | intracellular | 1.1.1.3 | MetaCyc_GJU4_383_MONOMER | -
dihydrolipoylprotein:NAD+ oxidoreductase | H(+) + NADH(2-) + lipoylprotein <=> dihydrolipoylprotein + NAD(+) | intracellular | 1.8.1.4 | FSW5_5671 | -
S-aminomethyldihydrolipoylprotein:(6S)-tetrahydrofolate aminomethyltransferase (ammonia-forming) | NH4(+) + dihydrolipoylprotein + (6R)-5,10-methylenetetrahydrofolate <=> (6S)-5,6,7,8-tetrahydrofolate + S(8)-aminomethyldihydrolipoylprotein | intracellular | 2.1.2.10 | FSW5_4401 | -
5,10-Methylenetetrahydrofolate:glycine hydroxymethyltransferase | (6R)-5,10-methylenetetrahydrofolate + H2O + glycine <=> L-serine + (6S)-5,6,7,8-tetrahydrofolate | intracellular | 2.1.2.1 | FSW5_4401 or MetaCyc_GJU4_458_MONOMER | -
CDP-diacylglycerol:L-serine 3-phosphatidyltransferase | H(+) + CMP + 3-sn-phosphatidyl-L-serine <=> a CDP-diacylglycerol + L-serine | intracellular | 2.7.8.8 | FSW5_8411 or MetaCyc_GJU4_879_MONOMER | -
L-serine hydro-lyase [adding 1-C-(indol-3-yl)glycerol 3-phosphate; L-tryptophan and glyceraldehyde-3-phosphate-forming] | H2O + D-glyceraldehyde 3-phosphate + L-tryptophan zwitterion <=> L-serine + (1S,2R)-1-C-(indol-3-yl)glycerol 3-phosphate(2-) | intracellular | 4.2.1.20 | FSW5_1711 or FSW5_1721 or MetaCyc_GJU4_176_MONOMER | -
L-Serine:glyoxylate aminotransferase | L-serine + glyoxylate <=> glycine + 3-hydroxypyruvate | intracellular | 2.6.1.45 | FSW5_4401 | -

Genes: FSW5_7341, MetaCyc_GJU4_763_MONOMER, FSW5_3671, MetaCyc_GJU4_383_MONOMER, MetaCyc_GJU4_713_MONOMER, FSW5_4401, MetaCyc_GJU4_458_MONOMER, FSW5_3681, MetaCyc_GJU4_384_MONOMER, FSW5_5671, FSW5_8411, MetaCyc_GJU4_879_MONOMER, FSW5_1711, FSW5_1721, MetaCyc_GJU4_176_MONOMER

Subsystem: Glycine, serine and threonine metabolism